Pyrimidine synthesis in an organism or community that the file does not name
Subsystem of iUL909 (iAMB-RWTH-Aachen/Opol-GSMM), a genome-scale metabolic model of an organism or community that the file does not name. It holds 6 reactions and 1 gene.
The model file names no subsystems; reactions are grouped by the subsystem or pathway that their identifiers have in BiGG, VMH, KEGG or MetaCyc, so a group may be only a fragment of its pathway.

- ITP + Uridine <-> H+ + IDP + UMP in the cytosol. URIK4 (EC 2.7.1.48), encoded by OGAPODRAFT_81636.
- dATP + Uridine <-> dADP + H+ + UMP in the cytosol. URIK5 (EC 2.7.1.48), encoded by OGAPODRAFT_81636.
- dGTP + Uridine <-> dGDP + H+ + UMP in the cytosol. URIK6 (EC 2.7.1.48), encoded by OGAPODRAFT_81636.
- dTTP + Uridine <-> dTDP + H+ + UMP in the cytosol. URIK7 (EC 2.7.1.48), encoded by OGAPODRAFT_81636.
- dCTP + Uridine <-> dCDP + H+ + UMP in the cytosol. URIK8 (EC 2.7.1.48), encoded by OGAPODRAFT_81636.
- dUTP + Uridine <-> dUDP + H+ + UMP in the cytosol. URIK9 (EC 2.7.1.48), encoded by OGAPODRAFT_81636.